BPE_RA9 (Devlin-Moyer/macaw): glyoxylate cycle
Organism: an organism or community that the file does not name
6 reactions and 7 genes.

reaction | equation | compartment | EC | gene rule | PMID
citrate synthase; | acetyl-CoA + oxaloacetate + H2O => citrate + CoA + H+ | system | 2.3.3.16, 2.3.3.1 | BP2358 | -
aconitase;citrate hydro-lyase (cis-aconitate-forming);aconitate hydratase;citrate dehydratase;Cytoplasmic aconitate hydratase | citrate <=> cis-aconitate + H2O | system | - | BP2014 or BP2021 or BP2369 | -
aconitate hydratase;D-threo-isocitrate hydro-lyase (cis-aconitate-forming);aconitase | cis-aconitate + H2O <=> D-threo-isocitrate | system | - | BP2014 or BP2021 | -
isocitrate lyase | D-threo-isocitrate <=> glyoxylate + succinate | system | 4.1.3.1 | BP2085 | -
malate synthase A;malate synthase G | acetyl-CoA + glyoxylate + H2O => CoA + (S)-malate + H+ | system | 2.3.3.9 | BP3680 | -
malate dehydrogenase;malate dehydrogenase (NAD);malate dehydrogenase (NAD-linked) | (S)-malate + NAD+ <=> NADH + oxaloacetate + H+ | system | 1.1.1.37 | BP2365 | -

Genes: BP2358, BP2085, BP2365, BP3680, BP2014, BP2021, BP2369